A KEGG organism pathway
Organism: Shewanella marisflavi (Prokaryotes > Bacteria > other Gammaproteobacteria > Shewanella)
Genes are placed on KEGG's reference pathway by orthology. The organism may not use every step.

Reaction sequence 1
(1) ADP => dADP. dADP + Thioredoxin disulfide + H2O <=> Thioredoxin + ADP (R02017, EC 1.17.4.1). Catalysed by ribonucleoside-diphosphate reductase alpha chain: CFF01_09605; ribonucleoside-diphosphate reductase beta chain: CFF01_09610.
(2) dADP <=> dATP. ATP + dADP <=> ADP + dATP (R01137, EC 2.7.4.6). Catalysed by nucleoside-diphosphate kinase: CFF01_07775.
(3) New starting compound: GDP => dGDP. dGDP + Thioredoxin disulfide + H2O <=> GDP + Thioredoxin (R02019, EC 1.17.4.1). Catalysed by ribonucleoside-diphosphate reductase alpha chain: CFF01_09605; ribonucleoside-diphosphate reductase beta chain: CFF01_09610.
(4) dGDP <=> dGTP. ATP + dGDP <=> ADP + dGTP (R01857, EC 2.7.4.6). Catalysed by nucleoside-diphosphate kinase: CFF01_07775.
(5) New starting compound: CDP => dCDP. dCDP + Thioredoxin disulfide + H2O <=> Thioredoxin + CDP (R02024, EC 1.17.4.1). Catalysed by ribonucleoside-diphosphate reductase alpha chain: CFF01_09605; ribonucleoside-diphosphate reductase beta chain: CFF01_09610.
(6) dCDP <=> dCTP. ATP + dCDP <=> ADP + dCTP (R02326, EC 2.7.4.6). Catalysed by nucleoside-diphosphate kinase: CFF01_07775.
(7) New starting compound: UDP <=> dUDP. dUDP + Thioredoxin disulfide + H2O <=> Thioredoxin + UDP (R02018, EC 1.17.4.1). Catalysed by ribonucleoside-diphosphate reductase alpha chain: CFF01_09605; ribonucleoside-diphosphate reductase beta chain: CFF01_09610.
(8) dUDP <=> dUTP. ATP + dUDP <=> ADP + dUTP (R02331, EC 2.7.4.6). Catalysed by nucleoside-diphosphate kinase: CFF01_07775.

Reaction sequence 2
(1) UDP <=> dUDP. Reaction R02018 (CFF01_09605, CFF01_09610), as in step 7 of reaction sequence 1.
(2) dUDP <=> dUTP. Reaction R02331 (CFF01_07775), as in step 8 of reaction sequence 1.
(3) dUTP => dUMP. dUTP + H2O <=> dUMP + Diphosphate (R02100, EC 3.6.1.23). Catalysed by dUTP diphosphatase: CFF01_17145.
(4) dUMP => dTMP. dUMP + 5,10-Methylenetetrahydrofolate <=> Dihydrofolate + dTMP (R02101, EC 2.1.1.45). Catalysed by thymidylate synthase: CFF01_14210.
(5) dTMP => dTDP. ATP + dTMP <=> ADP + dTDP (R02094, EC 2.7.4.9). Catalysed by dTMP kinase: CFF01_11450.
(6) dTDP <=> dTTP. ATP + dTDP <=> ADP + dTTP (R02093, EC 2.7.4.6). Catalysed by nucleoside-diphosphate kinase: CFF01_07775.

Reaction sequence 3
(1) IMP => Xanthosine 5'-phosphate. IMP + NAD+ + H2O <=> Xanthosine 5'-phosphate + NADH + H+ (R01130, EC 1.1.1.205). Catalysed by IMP dehydrogenase: CFF01_12980.
(2) Xanthosine 5'-phosphate => GMP. ATP + Xanthosine 5'-phosphate + Ammonia <=> AMP + Diphosphate + GMP (R01230, EC 6.3.5.2). Catalysed by GMP synthase (glutamine-hydrolysing): CFF01_12975. Alternatively: ATP + Xanthosine 5'-phosphate + L-Glutamine + H2O <=> AMP + Diphosphate + GMP + L-Glutamate (R01231, EC 6.3.5.2). Catalysed by GMP synthase (glutamine-hydrolysing): CFF01_12975.
(3) GMP <=> GDP. ATP + GMP <=> ADP + GDP (R00332, EC 2.7.4.8). Catalysed by guanylate kinase: CFF01_17205.
(4) GDP <=> GTP. ATP + GDP <=> ADP + GTP (R00330, EC 2.7.4.6). Catalysed by nucleoside-diphosphate kinase: CFF01_07775.

Reaction sequence 4
(1) UMP <=> UDP. ATP + UMP <=> ADP + UDP (R00158, EC 2.7.4.22). Catalysed by uridylate kinase: CFF01_06150.
(2) UDP <=> UTP. ATP + UDP <=> ADP + UTP (R00156, EC 2.7.4.6). Catalysed by nucleoside-diphosphate kinase: CFF01_07775.
(3) UTP => CTP. ATP + UTP + Ammonia <=> ADP + Orthophosphate + CTP (R00571, EC 6.3.4.2). Catalysed by CTP synthase: pyrG (CFF01_13375). Alternatively: ATP + UTP + L-Glutamine + H2O <=> ADP + Orthophosphate + CTP + L-Glutamate (R00573, EC 6.3.4.2). Catalysed by CTP synthase: pyrG.
(4) CTP <=> CDP. ATP + CDP <=> ADP + CTP (R00570, EC 2.7.4.6). Catalysed by nucleoside-diphosphate kinase: CFF01_07775.

Reaction sequence 5
(1) IMP => N6-(1,2-Dicarboxyethyl)-AMP. GTP + IMP + L-Aspartate <=> GDP + Orthophosphate + N6-(1,2-Dicarboxyethyl)-AMP (R01135, EC 6.3.4.4). Catalysed by adenylosuccinate synthase: CFF01_16200.
(2) N6-(1,2-Dicarboxyethyl)-AMP => AMP. N6-(1,2-Dicarboxyethyl)-AMP <=> Fumarate + AMP (R01083, EC 4.3.2.2). Catalysed by adenylosuccinate lyase: CFF01_11555.
(3) AMP <=> ADP. ATP + AMP <=> 2 ADP (R00127, EC 2.7.4.3). Catalysed by adenylate kinase: CFF01_08075.
(4) ADP <=> ATP. ATP + NDP <=> ADP + Nucleoside triphosphate (R00331, EC 2.7.4.6). Catalysed by nucleoside-diphosphate kinase: CFF01_07775.

Reaction sequence 6 (genes listed for only part of it)
(1) AMP => IMP. Reaction R00181. No gene is listed for this step.
(2) IMP => Inosine. IMP + H2O <=> Inosine + Orthophosphate (R01126, EC 3.1.3.5, 3.1.3.-). Catalysed by 5'-nucleotidase: CFF01_13040; 5'-nucleotidase: CFF01_11790; 5'/3'-nucleotidase: CFF01_13345; 5'-nucleotidase / UDP-sugar diphosphatase: ushA (CFF01_08580), ushA (CFF01_14785); GMP/IMP 5'-nucleotidase: CFF01_00595.
(3) From the substrate of step 1: AMP => Adenosine. AMP + H2O <=> Adenosine + Orthophosphate (R00183, EC 3.1.3.5). Catalysed by 5'-nucleotidase: CFF01_13040; 5'-nucleotidase: CFF01_11790; 5'/3'-nucleotidase: CFF01_13345; 5'-nucleotidase / UDP-sugar diphosphatase: ushA.
(4) Adenosine => Inosine. Adenosine + H2O <=> Inosine + Ammonia (R01560, EC 3.5.4.4). Catalysed by adenosine deaminase: CFF01_18435; purine-nucleoside/S-methyl-5'-thioadenosine phosphorylase / adenosine deaminase: CFF01_04535.
(5) Inosine <=> Hypoxanthine. Inosine + Orthophosphate <=> Hypoxanthine + alpha-D-Ribose 1-phosphate (R01863, EC 2.4.2.1). Catalysed by purine-nucleoside phosphorylase: CFF01_14900; purine-nucleoside phosphorylase: deoD (CFF01_01820), deoD (CFF01_05340); purine-nucleoside/S-methyl-5'-thioadenosine phosphorylase / adenosine deaminase: CFF01_04535.
(6) Hypoxanthine => Xanthine. Reaction R01768 or R01769. No gene is listed for this step.
(7) Xanthine => Urate. Reaction R02103 or R02107. No gene is listed for this step.

Reaction sequence 7 (genes listed for only part of it)
(1) GMP => Guanosine. GMP + H2O <=> Guanosine + Orthophosphate (R01227, EC 3.1.3.5, 3.1.3.-). Catalysed by 5'-nucleotidase: CFF01_13040; 5'-nucleotidase: CFF01_11790; 5'/3'-nucleotidase: CFF01_13345; 5'-nucleotidase / UDP-sugar diphosphatase: ushA; GMP/IMP 5'-nucleotidase: CFF01_00595.
(2) Guanosine <=> Guanine. Guanosine + Orthophosphate <=> Guanine + alpha-D-Ribose 1-phosphate (R02147, EC 2.4.2.1). Catalysed by purine-nucleoside phosphorylase: CFF01_14900; purine-nucleoside phosphorylase: deoD; purine-nucleoside/S-methyl-5'-thioadenosine phosphorylase / adenosine deaminase: CFF01_04535.
(3) Guanine => Xanthine. Reaction R01676. No gene is listed for this step.
(4) Xanthine => Urate. Reaction R02103 or R02107. No gene is listed for this step.

Further reactions
AMP => Adenine. AMP + H2O <=> Adenine + D-Ribose 5-phosphate (R00182, EC 3.2.2.4). Catalysed by pyrimidine/purine-5'-nucleotide nucleosidase: CFF01_05620.
Adenine <=> AMP. AMP + Diphosphate <=> Adenine + 5-Phospho-alpha-D-ribose 1-diphosphate (R00190, EC 2.4.2.7). Catalysed by adenine phosphoribosyltransferase: CFF01_08045.
Hypoxanthine => IMP. IMP + Diphosphate <=> Hypoxanthine + 5-Phospho-alpha-D-ribose 1-diphosphate (R01132, EC 2.4.2.8). Catalysed by hypoxanthine phosphoribosyltransferase: hpt (CFF01_15805).
dGTP => Deoxyguanosine. dGTP + H2O <=> Deoxyguanosine + Triphosphate (R01856, EC 3.1.5.1). Catalysed by dGTPase: CFF01_09790.
dGMP => Deoxyguanosine. dGMP + H2O <=> Deoxyguanosine + Orthophosphate (R01968, EC 3.1.3.5, 3.1.3.89). Catalysed by 5'-nucleotidase: CFF01_13040; 5'-nucleotidase: CFF01_11790; 5'/3'-nucleotidase: CFF01_13345; 5'-deoxynucleotidase: CFF01_09785; 5'-nucleotidase / UDP-sugar diphosphatase: ushA.
Deoxyguanosine <=> Guanine. Deoxyguanosine + Orthophosphate <=> Guanine + 2-Deoxy-D-ribose 1-phosphate (R01969, EC 2.4.2.1). Catalysed by purine-nucleoside phosphorylase: CFF01_14900; purine-nucleoside phosphorylase: deoD.
Guanine => GMP. GMP + Diphosphate <=> Guanine + 5-Phospho-alpha-D-ribose 1-diphosphate (R01229, EC 2.4.2.8). Catalysed by hypoxanthine phosphoribosyltransferase: hpt.
dGMP <=> dGDP. ATP + dGMP <=> ADP + dGDP (R02090, EC 2.7.4.8). Catalysed by guanylate kinase: CFF01_17205.
CMP => Cytosine. CMP + H2O <=> Cytosine + D-Ribose 5-phosphate (R00510, EC 3.2.2.10). Catalysed by pyrimidine/purine-5'-nucleotide nucleosidase: CFF01_05620.
Uracil => UMP. UMP + Diphosphate <=> Uracil + 5-Phospho-alpha-D-ribose 1-diphosphate (R00966, EC 2.4.2.9). Catalysed by uracil phosphoribosyltransferase: CFF01_11775.
UMP => Uridine. UMP + H2O <=> Uridine + Orthophosphate (R00963, EC 3.1.3.5, 3.1.3.-). Catalysed by 5'-nucleotidase: CFF01_13040; 5'-nucleotidase: CFF01_11790; 5'/3'-nucleotidase: CFF01_13345; pyrimidine 5'-nucleotidase: CFF01_01795; 5'-nucleotidase / UDP-sugar diphosphatase: ushA.
Uridine => UMP. ATP + Uridine <=> ADP + UMP (R00964, EC 2.7.1.48). Catalysed by uridine kinase: CFF01_11470.
UMP => Uracil. UMP + H2O <=> Uracil + D-Ribose 5-phosphate (R12955, EC 3.2.2.10). Catalysed by pyrimidine/purine-5'-nucleotide nucleosidase: CFF01_05620.
Uridine => UMP. GTP + Uridine <=> GDP + UMP (R00968, EC 2.7.1.48). Catalysed by uridine kinase: CFF01_11470.
Uridine => Uracil. Uridine + H2O <=> Uracil + D-Ribose (R01080, EC 3.2.2.3, 3.2.2.8). Catalysed by pyrimidine-specific ribonucleoside hydrolase: CFF01_03325.
Uridine <=> Uracil. Uridine + Orthophosphate <=> Uracil + alpha-D-Ribose 1-phosphate (R01876, EC 2.4.2.3). Catalysed by uridine phosphorylase: CFF01_16700.
CMP => Cytidine. CMP + H2O <=> Cytidine + Orthophosphate (R00511, EC 3.1.3.5, 3.1.3.-). Catalysed by 5'-nucleotidase: CFF01_13040; 5'-nucleotidase: CFF01_11790; 5'/3'-nucleotidase: CFF01_13345; pyrimidine 5'-nucleotidase: CFF01_01795; 5'-nucleotidase / UDP-sugar diphosphatase: ushA.
Cytidine => CMP. ATP + Cytidine <=> ADP + CMP (R00513, EC 2.7.1.48). Catalysed by uridine kinase: CFF01_11470.
CMP <=> CDP. ATP + CMP <=> ADP + CDP (R00512, EC 2.7.4.25). Catalysed by CMP/dCMP kinase: CFF01_09570.
Cytidine => CMP. GTP + Cytidine <=> GDP + CMP (R00517, EC 2.7.1.48). Catalysed by uridine kinase: CFF01_11470.
Cytidine => Uridine. Cytidine + H2O <=> Uridine + Ammonia (R01878, EC 3.5.4.5). Catalysed by cytidine deaminase: CFF01_11295.
Cytidine => Cytosine. Cytidine + H2O <=> Cytosine + D-Ribose (R02137, EC 3.2.2.8). Catalysed by pyrimidine-specific ribonucleoside hydrolase: CFF01_03325.
dCMP => dUMP. dCMP + H2O <=> dUMP + Ammonia (R01663, EC 3.5.4.12). Catalysed by dCMP deaminase: CFF01_04080.
dUMP => dUDP. ATP + dUMP <=> ADP + dUDP (R02098, EC 2.7.4.9). Catalysed by dTMP kinase: CFF01_11450.
dUMP => Deoxyuridine. dUMP + H2O <=> Deoxyuridine + Orthophosphate (R02102, EC 3.1.3.5, 3.1.3.89, 3.1.3.-). Catalysed by 5'-nucleotidase: CFF01_13040; 5'-nucleotidase: CFF01_11790; 5'/3'-nucleotidase: CFF01_13345; 5'-deoxynucleotidase: CFF01_09785; pyrimidine 5'-nucleotidase: CFF01_01795; 5'-nucleotidase / UDP-sugar diphosphatase: ushA.
Deoxyuridine => dUMP. ATP + Deoxyuridine <=> ADP + dUMP (R02099, EC 2.7.1.21). Catalysed by thymidine kinase: CFF01_06425.
dCMP => Deoxycytidine. dCMP + H2O <=> Deoxycytidine + Orthophosphate (R01664, EC 3.1.3.5, 3.1.3.89, 3.1.3.-). Catalysed by 5'-nucleotidase: CFF01_13040; 5'-nucleotidase: CFF01_11790; 5'/3'-nucleotidase: CFF01_13345; 5'-deoxynucleotidase: CFF01_09785; pyrimidine 5'-nucleotidase: CFF01_01795; 5'-nucleotidase / UDP-sugar diphosphatase: ushA.
dCMP <=> dCDP. ATP + dCMP <=> ADP + dCDP (R01665, EC 2.7.4.25). Catalysed by CMP/dCMP kinase: CFF01_09570.
Deoxycytidine => Deoxyuridine. Deoxycytidine + H2O <=> Deoxyuridine + Ammonia (R02485, EC 3.5.4.5). Catalysed by cytidine deaminase: CFF01_11295.
dTMP => Thymidine. dTMP + H2O <=> Thymidine + Orthophosphate (R01569, EC 3.1.3.5, 3.1.3.89, 3.1.3.-). Catalysed by 5'-nucleotidase: CFF01_13040; 5'-nucleotidase: CFF01_11790; 5'/3'-nucleotidase: CFF01_13345; 5'-deoxynucleotidase: CFF01_09785; pyrimidine 5'-nucleotidase: CFF01_01795; 5'-nucleotidase / UDP-sugar diphosphatase: ushA.
Thymidine => dTMP. ATP + Thymidine <=> ADP + dTMP (R01567, EC 2.7.1.21). Catalysed by thymidine kinase: CFF01_06425.
dTMP => Thymine. dTMP + H2O <=> Thymine + 2-Deoxy-D-ribose 1-phosphate (R12956, EC 3.2.2.10). Catalysed by pyrimidine/purine-5'-nucleotide nucleosidase: CFF01_05620.
Thymidine <=> Thymine. Thymidine + Orthophosphate <=> Thymine + 2-Deoxy-D-ribose 1-phosphate (R01570, EC 2.4.2.4). Catalysed by thymidine phosphorylase: deoA (CFF01_05330).
dTTP => dTMP. dTTP + H2O <=> dTMP + Diphosphate (R11323, EC 3.6.1.9, 3.6.1.-). Catalysed by nucleoside triphosphate diphosphatase: CFF01_13380; nucleoside triphosphate pyrophosphatase: CFF01_01995.
Inosine <=> IMP. ATP + Inosine <=> ADP + IMP (R01131, EC 2.7.1.73). Catalysed by inosine kinase: CFF01_08085.
Adenosine <=> Adenine. Adenosine + Orthophosphate <=> Adenine + alpha-D-Ribose 1-phosphate (R01561, EC 2.4.2.1). Catalysed by purine-nucleoside phosphorylase: CFF01_14900; purine-nucleoside phosphorylase: deoD; purine-nucleoside/S-methyl-5'-thioadenosine phosphorylase / adenosine deaminase: CFF01_04535.
Xanthine => Xanthosine 5'-phosphate. Xanthosine 5'-phosphate + Diphosphate <=> Xanthine + 5-Phospho-alpha-D-ribose 1-diphosphate (R02142, EC 2.4.2.8). Catalysed by hypoxanthine phosphoribosyltransferase: hpt.
Xanthosine 5'-phosphate => Xanthosine. Xanthosine 5'-phosphate + H2O <=> Xanthosine + Orthophosphate (R02719, EC 3.1.3.5). Catalysed by 5'-nucleotidase: CFF01_13040; 5'-nucleotidase: CFF01_11790; 5'/3'-nucleotidase: CFF01_13345; 5'-nucleotidase / UDP-sugar diphosphatase: ushA.
Xanthosine <=> Xanthine. Xanthosine + Orthophosphate <=> Xanthine + alpha-D-Ribose 1-phosphate (R02297, EC 2.4.2.1). Catalysed by purine-nucleoside phosphorylase: CFF01_14900; purine-nucleoside phosphorylase: deoD.
ATP => AMP. ATP + H2O <=> AMP + Diphosphate (R00087, EC 3.6.1.9). Catalysed by nucleoside triphosphate diphosphatase: CFF01_13380.
ATP => dATP. ATP + Formate <=> dATP + CO2 + H2O (R11634, EC 1.1.98.6). Catalysed by ribonucleoside-triphosphate reductase (formate): CFF01_07065.
GTP => GMP. GTP + H2O <=> GMP + Diphosphate (R00426, EC 3.6.1.9). Catalysed by nucleoside triphosphate diphosphatase: CFF01_13380.
GTP => dGTP. GTP + Formate <=> dGTP + CO2 + H2O (R11633, EC 1.1.98.6). Catalysed by ribonucleoside-triphosphate reductase (formate): CFF01_07065.
UTP => UMP. UTP + H2O <=> UMP + Diphosphate (R00662, EC 3.6.1.9, 3.6.1.-). Catalysed by nucleoside triphosphate diphosphatase: CFF01_13380; nucleoside triphosphate pyrophosphatase: CFF01_01995; UTP pyrophosphatase: CFF01_07040.
UTP => dUTP. UTP + Formate <=> dUTP + CO2 + H2O (R11635, EC 1.1.98.6). Catalysed by ribonucleoside-triphosphate reductase (formate): CFF01_07065.
CTP => CMP. CTP + H2O <=> CMP + Diphosphate (R00515, EC 3.6.1.9, 3.6.1.-). Catalysed by nucleoside triphosphate diphosphatase: CFF01_13380; nucleoside triphosphate pyrophosphatase: CFF01_01995.
CTP => dCTP. CTP + Formate <=> dCTP + CO2 + H2O (R11636, EC 1.1.98.6). Catalysed by ribonucleoside-triphosphate reductase (formate): CFF01_07065.
Guanosine <=> GMP. ATP + Guanosine <=> ADP + GMP (R01228, EC 2.7.1.73). Catalysed by inosine kinase: CFF01_08085.
XTP => Xanthosine 5'-phosphate. XTP + H2O <=> Xanthosine 5'-phosphate + Diphosphate (R02720, EC 3.6.1.66). Catalysed by XTP/dITP diphosphohydrolase: rdgB (CFF01_13725).
dIDP <=> dITP. ATP + dIDP <=> ADP + dITP (R03530, EC 2.7.4.6). Catalysed by nucleoside-diphosphate kinase: CFF01_07775.
dITP => 2'-Deoxyinosine 5'-phosphate. dITP + H2O <=> 2'-Deoxyinosine 5'-phosphate + Diphosphate (R03531, EC 3.6.1.66). Catalysed by XTP/dITP diphosphohydrolase: rdgB.
2'-Deoxyinosine 5'-phosphate => Deoxyinosine. 2'-Deoxyinosine 5'-phosphate + H2O <=> Deoxyinosine + Orthophosphate (R12958, EC 3.1.3.5, 3.1.3.89). Catalysed by 5'-nucleotidase: CFF01_13040; 5'-nucleotidase: CFF01_11790; 5'/3'-nucleotidase: CFF01_13345; 5'-deoxynucleotidase: CFF01_09785; 5'-nucleotidase / UDP-sugar diphosphatase: ushA.
Deoxyinosine <=> Hypoxanthine. Deoxyinosine + Orthophosphate <=> Hypoxanthine + 2-Deoxy-D-ribose 1-phosphate (R02748, EC 2.4.2.1). Catalysed by purine-nucleoside phosphorylase: CFF01_14900; purine-nucleoside phosphorylase: deoD.
XTP => XDP. XTP + H2O <=> XDP + Orthophosphate (R12589, EC 3.6.1.73). Catalysed by inosine/xanthosine triphosphatase: CFF01_03540.
ITP => IDP. ITP + H2O <=> IDP + Orthophosphate (R00719, EC 3.6.1.73). Catalysed by inosine/xanthosine triphosphatase: CFF01_03540.
IDP <=> ITP. ATP + IDP <=> ADP + ITP (R00722, EC 2.7.4.6). Catalysed by nucleoside-diphosphate kinase: CFF01_07775.
dAMP <=> dADP. ATP + dAMP <=> ADP + dADP (R01547, EC 2.7.4.3). Catalysed by adenylate kinase: CFF01_08075.
dAMP => Deoxyadenosine. dAMP + H2O <=> Deoxyadenosine + Orthophosphate (R02088, EC 3.1.3.5, 3.1.3.89). Catalysed by 5'-nucleotidase: CFF01_13040; 5'-nucleotidase: CFF01_11790; 5'/3'-nucleotidase: CFF01_13345; 5'-deoxynucleotidase: CFF01_09785; 5'-nucleotidase / UDP-sugar diphosphatase: ushA.
Deoxyadenosine => Deoxyinosine. Deoxyadenosine + H2O <=> Deoxyinosine + Ammonia (R02556, EC 3.5.4.4). Catalysed by adenosine deaminase: CFF01_18435.
Deoxyadenosine <=> Adenine. Deoxyadenosine + Orthophosphate <=> Adenine + 2-Deoxy-D-ribose 1-phosphate (R02557, EC 2.4.2.1). Catalysed by purine-nucleoside phosphorylase: CFF01_14900; purine-nucleoside phosphorylase: deoD.

Name of this pathway: Nucleotide metabolism - Shewanella marisflavi
KEGG pathway smav01232
Class: Pathway map

Modules complete in this genome
Adenine ribonucleotide biosynthesis, IMP => ADP,ATP (M00049)
Guanine ribonucleotide biosynthesis, IMP => GDP,GTP (M00050)
Pyrimidine ribonucleotide biosynthesis, UMP => UDP/UTP,CDP/CTP (M00052)
Deoxyribonucleotide biosynthesis, ADP/GDP/CDP/UDP => dATP/dGTP/dCTP/dUTP (M00053)
Pyrimidine deoxyribonucleotide biosynthesis, UDP => dTTP (M00938)
